Pathway: Cationic antimicrobial peptide (CAMP) resistance - Shewanella baltica OS223
KEGG pathway sbp01503
Organism: Shewanella baltica OS223 (Prokaryotes > Bacteria > other Gammaproteobacteria > Shewanella)
Projected from a reference pathway through KEGG orthologs, so not all of it need apply to this organism.
Class: Human Diseases > Drug resistance: antimicrobial

[Interactions and regulation (reference wiring, genes placed by orthology)]
* C18G peptide activates Sbal223_1849 [phoQ]/Sbal223_4141 [phoQ].
* Sbal223_1849 [phoQ]/Sbal223_4141 [phoQ] activates Sbal223_1850 [phoP]/Sbal223_4140 [phoP].
* Polymyxin B (INN)/Colistin (INN) activates Sbal223_3500 [parS].
* Sbal223_2739 [sapA] binds Sbal223_2740 [sapB].
* Sbal223_0255 [cpxA] activates Sbal223_0256 [cpxR]/Sbal223_2046 [cpxR].
* Sbal223_0256 [cpxR]/Sbal223_2046 [cpxR] induces expression of Sbal223_3713 [amiABC], Sbal223_3958 [dsbA]/Sbal223_1709 [dsbA] and Sbal223_3529 [PPIA]/Sbal223_3030 [PPIA].
* Sbal223_2742 [sapD] binds Sbal223_2740 [sapB].
* Sbal223_2743 [sapF] binds Sbal223_2741 [sapC].
* Sbal223_4212 [acrA] group (Sbal223_4212 [acrA], Sbal223_1796 [acrA], Sbal223_1830 [acrA], Sbal223_1201 [acrA]) binds Sbal223_4211 [acrB]/Sbal223_1797 [acrB]/Sbal223_0651 [acrB].
* The complex of Sbal223_4212 [acrA] group + Sbal223_4211 [acrB]/Sbal223_1797 [acrB]/Sbal223_0651 [acrB] binds Sbal223_0806 [tolC].
* Sbal223_2890 [lpxA] activates KDO2-lipid A.

[Genes]
* Sbal223_1849: histidine kinase [K07637; EC 2.7.13.3]
* Sbal223_4141: histidine kinase [K07637; EC 2.7.13.3]
* Sbal223_1850: two component transcriptional regulator, winged helix family [K07660]
* Sbal223_4140: two component transcriptional regulator, winged helix family [K07660]
* Sbal223_3500: histidine kinase [K18072; EC 2.7.13.3]
* Sbal223_2091: protein of unknown function DUF1705 [K03760; EC 2.7.8.43]
* Sbal223_2739: extracellular solute-binding protein family 5 [K19226]
* Sbal223_2740: binding-protein-dependent transport systems inner membrane component [K19227]
* Sbal223_2741: binding-protein-dependent transport systems inner membrane component [K19228]
* Sbal223_2742: oligopeptide/dipeptide ABC transporter, ATPase subunit [K19229]
* Sbal223_2743: ABC transporter related [K19230]
* Sbal223_0255: histidine kinase [K07640; EC 2.7.13.3]
* Sbal223_0256: two component transcriptional regulator, winged helix family [K07662]
* Sbal223_2046: two component transcriptional regulator, winged helix family [K07662]
* Sbal223_3713: N-acetylmuramoyl-L-alanine amidase [K01448; EC 3.5.1.28]
* Sbal223_3958: DSBA oxidoreductase [K03673; EC 1.8.4.15]
* Sbal223_1709: DSBA oxidoreductase [K03673; EC 1.8.4.15]
* Sbal223_3529: peptidyl-prolyl cis-trans isomerase cyclophilin type [K03767; EC 5.2.1.8]
* Sbal223_3030: peptidyl-prolyl cis-trans isomerase cyclophilin type [K03767; EC 5.2.1.8]
* Sbal223_4212: efflux transporter, RND family, MFP subunit [K03585]
* Sbal223_1796: efflux transporter, RND family, MFP subunit [K03585]
* Sbal223_1830: efflux transporter, RND family, MFP subunit [K03585]
* Sbal223_1201: efflux transporter, RND family, MFP subunit [K03585]
* Sbal223_4211: transporter, hydrophobe/amphiphile efflux-1 (HAE1) family [K18138]
* Sbal223_1797: acriflavin resistance protein [K18138]
* Sbal223_0651: acriflavin resistance protein [K18138]
* Sbal223_0806: type I secretion outer membrane protein, TolC family [K12340]
* Sbal223_2890: acyl-(acyl-carrier-protein)--UDP-N-acetylglucosamine O-acyltransferase [K00677; EC 2.3.1.129]
* Sbal223_1675: protein of unknown function DUF470 [K14205; EC 2.3.2.3]
